One subsystem of EMBL GEMs Paenibacillus barengoltzii G22, a genome-scale metabolic model of Paenibacillus barengoltzii G22: 4 reactions and 3 genes.
The model file names no subsystems; reactions are grouped by the subsystem or pathway that their identifiers have in BiGG, VMH, KEGG or MetaCyc, so a group may be only a fragment of its pathway.

1. Glycolate oxidase, EC 1.1.3.15
   Glycolate + O2 => Glyoxylate + Hydrogen peroxide  (cytosol)
   Genes: C812_RS06895

2. Glyoxylate dehydrogenase, EC 1.2.3.5
   Glyoxylate + H2O + O2 => H+ + Hydrogen peroxide + Oxalate  (cytosol)
   Genes: fni

3. Serine-glyoxilate aminotransferase, EC 2.6.1.45
   Glyoxylate + L-Serine <=> Glycine + Hydroxypyruvate  (cytosol)

4. Glycine oxidase, EC 1.4.3.19, 1.4.3.3
   Glycine + H2O + O2 => Glyoxylate + Hydrogen peroxide + Ammonium  (cytosol)
   Genes: C812_RS12175

Subsystem: Glyoxylate and dicarboxylate metabolism